Cardiolipin Biosynthesis CL(18:1(11Z)/22:5(4Z,7Z,10Z,13Z,16Z)/22:5(7Z,10Z,13Z,16Z,19Z)/18:2(9Z,12Z)) (SMP0070691, PW071707)

Organism: Mus musculus
Category: Metabolic

Description:
Cardiolipin (CL) is an important component of the inner mitochondrial membrane where it constitutes about 20% of the total lipid composition. It is essential for the optimal function of numerous enzymes that are involved in mitochondrial energy metabolism (Wikipedia). Cardiolipin biosynthesis occurs mainly in the mitochondria, but there also exists an alternative synthesis route for CDP-diacylglycerol that takes place in the endoplasmic reticulum. This second route may supplement this pathway. All membrane-localized enzymes are coloured dark green in the image. First, dihydroxyacetone phosphate (or glycerone phosphate) from glycolysis is used by the cytosolic enzyme glycerol-3-phosphate dehydrogenase [NAD(+)] to synthesize sn-glycerol 3-phosphate. Second, the mitochondrial outer membrane enzyme glycerol-3-phosphate acyltransferase esterifies an acyl-group to the sn-1 position of sn-glycerol 3-phosphate to form 1-acyl-sn-glycerol 3-phosphate (lysophosphatidic acid or LPA). Third, the enzyme 1-acyl-sn-glycerol-3-phosphate acyltransferase converts LPA into phosphatidic acid (PA or 1,2-diacyl-sn-glycerol 3-phosphate) by esterifying an acyl-group to the sn-2 position of the glycerol backbone. PA is then transferred to the inner mitochondrial membrane to continue cardiolipin synthesis. Fourth, magnesium-dependent phosphatidate cytidylyltransferase catalyzes the conversion of PA into CDP-diacylglycerol. Fifth, CDP-diacylglycerol--glycerol-3-phosphate 3-phosphatidyltransferase synthesizes phosphatidylglycerophosphate (PGP). Sixth, phosphatidylglycerophosphatase and protein-tyrosine phosphatase dephosphorylates PGP to form phosphatidylglycerol (PG). Last, cardiolipin synthase catalyzes the synthesis of cardiolipin by transferring a phosphatidyl group from a second CDP-diacylglycerol to PG. It requires a divalent metal cation cofactor.

Reactions and transport:
1. NADH + Dihydroxyacetone phosphate + Hydrogen Ion => NAD + Glycerol 3-phosphate; enzyme: Glycerol-3-phosphate dehydrogenase [NAD(+)], cytoplasmic (Gpd1)
2. Glycerol 3-phosphate + cis-Vaccenoyl-CoA => Coenzyme A + LPA(18:1(11Z)/0:0); enzyme: Glycerol-3-phosphate acyltransferase 1, mitochondrial (Gpam)
3. Osbondoyl-CoA + LPA(18:1(11Z)/0:0) => Coenzyme A + PA(18:1(11Z)/22:5(4Z,7Z,10Z,13Z,16Z)); enzyme: 1-acyl-sn-glycerol-3-phosphate acyltransferase epsilon (Agpat5)
4. Transport: PA(18:1(11Z)/22:5(4Z,7Z,10Z,13Z,16Z)) [Mitochondrial Outer Membrane] => PA(18:1(11Z)/22:5(4Z,7Z,10Z,13Z,16Z)) [Mitochondrial Inner Membrane]
5. Cytidine triphosphate + PA(18:1(11Z)/22:5(4Z,7Z,10Z,13Z,16Z)) => CDP-DG(18:1(11Z)/22:5(4Z,7Z,10Z,13Z,16Z)) + Pyrophosphate; enzyme: Phosphatidate cytidylyltransferase 2 (Cds2); EC 2.7.7.41
6. CDP-DG(18:1(11Z)/22:5(4Z,7Z,10Z,13Z,16Z)) + Glycerol 3-phosphate => Cytidine monophosphate + PGP(18:1(11Z)/22:5(4Z,7Z,10Z,13Z,16Z)); enzyme: CDP-diacylglycerol--glycerol-3-phosphate 3-phosphatidyltransferase, mitochondrial (Pgs1); EC 2.7.8.5
7. Water + PGP(18:1(11Z)/22:5(4Z,7Z,10Z,13Z,16Z)) => PG(18:1(11Z)/22:5(4Z,7Z,10Z,13Z,16Z)) + Phosphate; enzyme: Phosphatidylglycerophosphatase and protein-tyrosine phosphatase 1 (Ptpmt1)
8. PG(18:1(11Z)/22:5(4Z,7Z,10Z,13Z,16Z)) + CDP-DG(22:5(7Z,10Z,13Z,16Z,19Z)/18:2(9Z,12Z)) => Cytidine monophosphate + CL(18:1(11Z)/22:5(4Z,7Z,10Z,13Z,16Z)/22:5(7Z,10Z,13Z,16Z,19Z)/18:2(9Z,12Z)); enzyme: Cardiolipin synthase (CMP-forming) (Crls1)

Linked pathways:
Glycolysis via Dihydroxyacetone phosphate

Proteins:
Glycerol-3-phosphate acyltransferase 1, mitochondrial (Gpam, Q61586); Phosphatidylglycerophosphatase and protein-tyrosine phosphatase 1 (Ptpmt1, Q66GT5); CDP-diacylglycerol--glycerol-3-phosphate 3-phosphatidyltransferase, mitochondrial (Pgs1, Q8BHF7); Phosphatidate cytidylyltransferase 2 (Cds2, Q99L43); 1-acyl-sn-glycerol-3-phosphate acyltransferase epsilon (Agpat5, Q9D1E8); Cardiolipin synthase (CMP-forming) (Crls1, Q80ZM8); Glycerol-3-phosphate dehydrogenase [NAD(+)], cytoplasmic (Gpd1, P13707)

Metabolites:
CDP-DG(18:1(11Z)/22:5(4Z,7Z,10Z,13Z,16Z)); CDP-DG(22:5(7Z,10Z,13Z,16Z,19Z)/18:2(9Z,12Z)); CL(18:1(11Z)/22:5(4Z,7Z,10Z,13Z,16Z)/22:5(7Z,10Z,13Z,16Z,19Z)/18:2(9Z,12Z)); Coenzyme A; Cytidine monophosphate; Cytidine triphosphate; Dihydroxyacetone phosphate; Glycerol 3-phosphate; Hydrogen Ion; LPA(18:1(11Z)/0:0); NAD; NADH; Osbondoyl-CoA; PA(18:1(11Z)/22:5(4Z,7Z,10Z,13Z,16Z)); PG(18:1(11Z)/22:5(4Z,7Z,10Z,13Z,16Z)); PGP(18:1(11Z)/22:5(4Z,7Z,10Z,13Z,16Z)); Phosphate; Pyrophosphate; Water; cis-Vaccenoyl-CoA